E. coli iJR904 (bioasp/meneco-pp): Pentose phosphate pathway
Organism: an organism or community that the file does not name
9 reactions.
The model file names no subsystems; reactions are grouped by the subsystem or pathway that their identifiers have in BiGG, VMH, KEGG or MetaCyc, so a group may be only a fragment of its pathway.

1. 2-dehydro-3-deoxy-phosphogluconate aldolase, EC 4.1.2.14, 4.1.2.55
   2-Dehydro-3-deoxy-D-gluconate 6-phosphate => Pyruvate + Glyceraldehyde 3-phosphate  (cytosol)

2. Transaldolase, EC 2.2.1.2
   Glyceraldehyde 3-phosphate + Sedoheptulose 7-phosphate <=> D-Fructose 6-phosphate + D-Erythrose 4-phosphate  (cytosol)

3. Sedoheptulose 1,7-bisphosphate D-glyceraldehyde-3-phosphate-lyase, EC 4.1.2, 4.1.2.13
   Sedoheptulose 1,7-bisphosphate <=> D-Erythrose 4-phosphate + Dihydroxyacetone phosphate  (cytosol)

4. Transketolase, EC 2.2.1.1
   D-Erythrose 4-phosphate + xu5p-D <=> D-Fructose 6-phosphate + Glyceraldehyde 3-phosphate  (cytosol)

5. Glucose 6-phosphate dehydrogenase, EC 1.1.1.363, 1.1.1.49
   D-Glucose 6-phosphate + NADP+ <=> H+ + NADPH + 6-phospho-D-glucono-1,5-lactone  (cytosol)

6. 6-phosphogluconolactonase, EC 3.1.1.31
   6-phospho-D-glucono-1,5-lactone + H2O => H+ + 6-Phospho-D-gluconate  (cytosol)

7. Phosphofructokinase (s7p), EC 2.7.1, 2.7.1.11
   ATP C10H12N5O13P3 + Sedoheptulose 7-phosphate => ADP C10H12N5O10P2 + H+ + Sedoheptulose 1,7-bisphosphate  (cytosol)

8. Ribose-5-phosphate isomerase, EC 5.3.1.6
   Alpha-D-Ribose 5-phosphate <=> ru5p-D  (cytosol)

9. Ribulose 5-phosphate 3-epimerase, EC 5.1.3.1
   ru5p-D <=> xu5p-D  (cytosol)